Vitamin B6 metabolism in Paucilactobacillus hokkaidonensis JCM 18461
Subsystem of KBase model GCF_000829395.1, a genome-scale metabolic model of Paucilactobacillus hokkaidonensis JCM 18461. It holds 7 reactions and 4 genes.
The model file names no subsystems; reactions are grouped by the subsystem or pathway that their identifiers have in BiGG, VMH, KEGG or MetaCyc, so a group may be only a fragment of its pathway.

1. D-erythrose 4-phosphate:NAD+ oxidoreductase (rxn01331_c0), EC 1.2.1.72
   H2O + NAD + D-Erythrose4-phosphate → NADH + 2 H+ + 4-Phosphoerythronate  (cytosol)
   Genes: LOOC260_RS08135

2. ATP:pyridoxal 5'-phosphotransferase (rxn00124_c0), EC 2.7.1.35
   ATP + Pyridoxal ⇌ ADP + Pyridoxal phosphate + H+  (cytosol)
   Genes: LOOC260_RS00745

3. O-Phospho-4-hydroxy-L-threonine phospho-lyase (adding water) (rxn03446_c0), EC 4.2.3.1
   H2O + 4-(Phosphonooxy)-threonine → Phosphate + 4-Hydroxy-L-threonine  (cytosol)
   Genes: LOOC260_RS09455

4. ATP:pyridoxine 5'-phosphotransferase (rxn01396_c0), EC 2.7.1.-, 2.7.1.35
   ATP + Pyridoxol ⇌ ADP + H+ + Pyridoxine phosphate  (cytosol)
   Genes: LOOC260_RS00745

5. ATP:pyridoxal 5'-phosphotransferase (rxn01807_c0), EC 2.7.1.35
   ATP + PM ⇌ ADP + H+ + Pyridoxamine phosphate  (cytosol)
   Genes: LOOC260_RS00745

6. O-Phospho-4-hydroxy-L-threonine:2-oxoglutarate aminotransferase (rxn03445_c0), EC 2.6.1.52
   2-Oxoglutarate + 4-(Phosphonooxy)-threonine ⇌ L-Glutamate + 2-Oxo-3-hydroxy-4-phosphobutanoate  (cytosol)
   Genes: LOOC260_RS09525

7. Pyridoxal 5-phosphate synthase (rxn05144_c0)
   L-Glutamine + Glyceraldehyde3-phosphate + D-Ribulose5-phosphate → 3 H2O + Phosphate + Pyridoxal phosphate + L-Glutamate + H+  (cytosol)